Cardiolipin Biosynthesis CL(10:0/10:0/21:0/24:0) (SMP0175559, PW177251)

Organism: Homo sapiens
Category: Metabolic

Summary:
Cardiolipin (CL) is an important component of the inner mitochondrial membrane where it constitutes about 20% of the total lipid composition. It is essential for the optimal function of numerous enzymes that are involved in mitochondrial energy metabolism (Wikipedia). Cardiolipin biosynthesis occurs mainly in the mitochondria, but there also exists an alternative synthesis route for CDP-diacylglycerol that takes place in the endoplasmic reticulum. This second route may supplement this pathway. All membrane-localized enzymes are coloured dark green in the image. First, dihydroxyacetone phosphate (or glycerone phosphate) from glycolysis is used by the cytosolic enzyme glycerol-3-phosphate dehydrogenase [NAD(+)] to synthesize sn-glycerol 3-phosphate. Second, the mitochondrial outer membrane enzyme glycerol-3-phosphate acyltransferase esterifies an acyl-group to the sn-1 position of sn-glycerol 3-phosphate to form 1-acyl-sn-glycerol 3-phosphate (lysophosphatidic acid or LPA). Third, the enzyme 1-acyl-sn-glycerol-3-phosphate acyltransferase converts LPA into phosphatidic acid (PA or 1,2-diacyl-sn-glycerol 3-phosphate) by esterifying an acyl-group to the sn-2 position of the glycerol backbone. PA is then transferred to the inner mitochondrial membrane to continue cardiolipin synthesis. Fourth, magnesium-dependent phosphatidate cytidylyltransferase catalyzes the conversion of PA into CDP-diacylglycerol. Fifth, CDP-diacylglycerol--glycerol-3-phosphate 3-phosphatidyltransferase synthesizes phosphatidylglycerophosphate (PGP). Sixth, phosphatidylglycerophosphatase and protein-tyrosine phosphatase dephosphorylates PGP to form phosphatidylglycerol (PG). Last, cardiolipin synthase catalyzes the synthesis of cardiolipin by transferring a phosphatidyl group from a second CDP-diacylglycerol to PG. It requires a divalent metal cation cofactor.

References:
PMID 16678169, PMID 21173190, PMID 22409430, PMID 16460752, PMID 24549054, PMID 7772607, PMID 14702039, PMID 17974005